# Metabolic pathways - Tomitella fengzijianii (part 2 of 8)
KEGG pathway toy01100
Organism: Tomitella fengzijianii (Prokaryotes > Bacteria > Actinomycetota > Tomitella)
Projected from a reference pathway through KEGG orthologs, so not all of it need apply to this organism.

## Valine/isoleucine biosynthesis, pyruvate => valine / 2-oxobutanoate => isoleucine (module M00019, complete in this genome)
Step 10: (S)-3-Methyl-2-oxopentanoic acid <=> L-Isoleucine. L-Isoleucine + 2-Oxoglutarate <=> (S)-3-Methyl-2-oxopentanoic acid + L-Glutamate (R02199, EC 2.6.1.42). Catalysed by branched-chain amino acid aminotransferase: FO059_12040.

## De novo purine biosynthesis, PRPP + glutamine => IMP (module M00048, complete in this genome)
Step 1: 5-Phospho-alpha-D-ribose 1-diphosphate + L-Glutamine <=> 5-Phosphoribosylamine. 5-Phosphoribosylamine + Diphosphate + L-Glutamate <=> L-Glutamine + 5-Phospho-alpha-D-ribose 1-diphosphate + H2O (R01072, EC 2.4.2.14). Catalysed by amidophosphoribosyltransferase: FO059_05255.
Step 2: 5-Phosphoribosylamine <=> 5'-Phosphoribosylglycinamide. ATP + 5-Phosphoribosylamine + Glycine <=> ADP + Orthophosphate + 5'-Phosphoribosylglycinamide (R04144, EC 6.3.4.13). Catalysed by phosphoribosylamine---glycine ligase: purD (FO059_05160).
Step 3: 5'-Phosphoribosylglycinamide <=> 5'-Phosphoribosyl-N-formylglycinamide. 10-Formyltetrahydrofolate + 5'-Phosphoribosylglycinamide <=> Tetrahydrofolate + 5'-Phosphoribosyl-N-formylglycinamide (R04325, EC 2.1.2.2). Catalysed by phosphoribosylglycinamide formyltransferase 1: FO059_06360.
Step 4: 5'-Phosphoribosyl-N-formylglycinamide <=> 2-(Formamido)-N1-(5'-phosphoribosyl)acetamidine. ATP + 5'-Phosphoribosyl-N-formylglycinamide + L-Glutamine + H2O <=> ADP + Orthophosphate + 2-(Formamido)-N1-(5'-phosphoribosyl)acetamidine + L-Glutamate (R04463, EC 6.3.5.3). Catalysed by phosphoribosylformylglycinamidine synthase subunit PurS: purS (FO059_05210); phosphoribosylformylglycinamidine synthase subunit PurQ / glutaminase: purQ (FO059_05215); phosphoribosylformylglycinamidine synthase subunit PurL: purL (FO059_05235).
Step 5: 2-(Formamido)-N1-(5'-phosphoribosyl)acetamidine <=> Aminoimidazole ribotide. ATP + 2-(Formamido)-N1-(5'-phosphoribosyl)acetamidine <=> ADP + Orthophosphate + Aminoimidazole ribotide (R04208, EC 6.3.3.1). Catalysed by phosphoribosylformylglycinamidine cyclo-ligase: FO059_05260.
Step 6: Aminoimidazole ribotide <=> 5-Carboxyamino-1-(5-phospho-D-ribosyl)imidazole. ATP + Aminoimidazole ribotide + HCO3- <=> ADP + Orthophosphate + 5-Carboxyamino-1-(5-phospho-D-ribosyl)imidazole (R07404, EC 6.3.4.18). Catalysed by 5-(carboxyamino)imidazole ribonucleotide synthase: FO059_04755.
Step 7: 5-Carboxyamino-1-(5-phospho-D-ribosyl)imidazole <=> 1-(5-Phospho-D-ribosyl)-5-amino-4-imidazolecarboxylate (R07405, EC 5.4.99.18). Catalysed by 5-(carboxyamino)imidazole ribonucleotide mutase: purE (FO059_04760).
Step 8: 1-(5-Phospho-D-ribosyl)-5-amino-4-imidazolecarboxylate <=> 1-(5'-Phosphoribosyl)-5-amino-4-(N-succinocarboxamide)-imidazole. ATP + 1-(5-Phospho-D-ribosyl)-5-amino-4-imidazolecarboxylate + L-Aspartate <=> ADP + Orthophosphate + 1-(5'-Phosphoribosyl)-5-amino-4-(N-succinocarboxamide)-imidazole (R04591, EC 6.3.2.6). Catalysed by phosphoribosylaminoimidazole-succinocarboxamide synthase: FO059_05180.
Step 9: 1-(5'-Phosphoribosyl)-5-amino-4-(N-succinocarboxamide)-imidazole <=> 1-(5'-Phosphoribosyl)-5-amino-4-imidazolecarboxamide. 1-(5'-Phosphoribosyl)-5-amino-4-(N-succinocarboxamide)-imidazole <=> Fumarate + 1-(5'-Phosphoribosyl)-5-amino-4-imidazolecarboxamide (R04559, EC 4.3.2.2). Catalysed by adenylosuccinate lyase: FO059_05175.
Step 10: 1-(5'-Phosphoribosyl)-5-amino-4-imidazolecarboxamide <=> 1-(5'-Phosphoribosyl)-5-formamido-4-imidazolecarboxamide. 10-Formyltetrahydrofolate + 1-(5'-Phosphoribosyl)-5-amino-4-imidazolecarboxamide <=> Tetrahydrofolate + 1-(5'-Phosphoribosyl)-5-formamido-4-imidazolecarboxamide (R04560, EC 2.1.2.3). Catalysed by phosphoribosylaminoimidazolecarboxamide formyltransferase / IMP cyclohydrolase: purH (FO059_06365).
Step 11: 1-(5'-Phosphoribosyl)-5-formamido-4-imidazolecarboxamide <=> IMP. IMP + H2O <=> 1-(5'-Phosphoribosyl)-5-formamido-4-imidazolecarboxamide (R01127, EC 3.5.4.10). Catalysed by phosphoribosylaminoimidazolecarboxamide formyltransferase / IMP cyclohydrolase: purH.

## Glycolysis (Embden-Meyerhof pathway), glucose => pyruvate (module M00001, complete in this genome)
Step 1: alpha-D-Glucose <=> alpha-D-Glucose 6-phosphate. ATP + alpha-D-Glucose <=> ADP + alpha-D-Glucose 6-phosphate (R01786, EC 2.7.1.2). Catalysed by glucokinase: FO059_11900. Alternatively: Polyphosphate + alpha-D-Glucose <=> Polyphosphate + alpha-D-Glucose 6-phosphate (R02189, EC 2.7.1.63). Catalysed by polyphosphate glucokinase: FO059_10050.
Step 2: alpha-D-Glucose 6-phosphate <=> D-Fructose 6-phosphate. Reaction R13199 (FO059_06305), as in step 9 of module M00004.
Step 3: D-Fructose 6-phosphate <=> D-Fructose 1,6-bisphosphate. ATP + D-Fructose 6-phosphate <=> ADP + D-Fructose 1,6-bisphosphate (R00756, EC 2.7.1.11). Catalysed by ATP-dependent phosphofructokinase / diphosphate-dependent phosphofructokinase: FO059_10975.
Step 4: D-Fructose 1,6-bisphosphate <=> Glycerone phosphate + D-Glyceraldehyde 3-phosphate (R01068, EC 4.1.2.13). Catalysed by fructose-bisphosphate aldolase, class II: fbaA (FO059_15340).
Step 5: Glycerone phosphate <=> D-Glyceraldehyde 3-phosphate. D-Glyceraldehyde 3-phosphate <=> Glycerone phosphate (R01015, EC 5.3.1.1). Catalysed by triosephosphate isomerase (TIM): FO059_09030.
Step 6: D-Glyceraldehyde 3-phosphate <=> 3-Phospho-D-glyceroyl phosphate. D-Glyceraldehyde 3-phosphate + Orthophosphate + NAD+ <=> 3-Phospho-D-glyceroyl phosphate + NADH + H+ (R01061, EC 1.2.1.12). Catalysed by glyceraldehyde 3-phosphate dehydrogenase (phosphorylating): gap (FO059_09040).
Step 7: 3-Phospho-D-glyceroyl phosphate <=> 3-Phospho-D-glycerate. ATP + 3-Phospho-D-glycerate <=> ADP + 3-Phospho-D-glyceroyl phosphate (R01512, EC 2.7.2.3). Catalysed by phosphoglycerate kinase: FO059_09035.
Step 8: 3-Phospho-D-glycerate <=> 2-Phospho-D-glycerate. 2-Phospho-D-glycerate <=> 3-Phospho-D-glycerate (R01518, EC 5.4.2.11). Catalysed by 2,3-bisphosphoglycerate-dependent phosphoglycerate mutase: FO059_14300.
Step 9: 2-Phospho-D-glycerate <=> Phosphoenolpyruvate. 2-Phospho-D-glycerate <=> Phosphoenolpyruvate + H2O (R00658, EC 4.2.1.11). Catalysed by enolase 1/2/3: FO059_06795.
Step 10: Phosphoenolpyruvate <=> Pyruvate. ATP + Pyruvate <=> ADP + Phosphoenolpyruvate (R00200, EC 2.7.1.40). Catalysed by pyruvate kinase: pyk (FO059_11450).

## Histidine biosynthesis, PRPP => histidine (module M00026, complete in this genome)
Step 1: 5-Phospho-alpha-D-ribose 1-diphosphate <=> 1-(5-Phospho-D-ribosyl)-ATP. 1-(5-Phospho-D-ribosyl)-ATP + Diphosphate <=> ATP + 5-Phospho-alpha-D-ribose 1-diphosphate (R01071, EC 2.4.2.17). Catalysed by ATP phosphoribosyltransferase: FO059_08675.
Step 2: 1-(5-Phospho-D-ribosyl)-ATP <=> Phosphoribosyl-AMP. 1-(5-Phospho-D-ribosyl)-ATP + H2O <=> Phosphoribosyl-AMP + Diphosphate (R04035, EC 3.6.1.31). Catalysed by phosphoribosyl-ATP pyrophosphohydrolase: FO059_08680.
Step 3: Phosphoribosyl-AMP <=> 5-(5-Phospho-D-ribosylaminoformimino)-1-(5-phosphoribosyl)-imidazole-4-carboxamide. Phosphoribosyl-AMP + H2O <=> 5-(5-Phospho-D-ribosylaminoformimino)-1-(5-phosphoribosyl)-imidazole-4-carboxamide (R04037, EC 3.5.4.19). Catalysed by phosphoribosyl-AMP cyclohydrolase: hisI (FO059_11515).
Step 4: 5-(5-Phospho-D-ribosylaminoformimino)-1-(5-phosphoribosyl)-imidazole-4-carboxamide <=> N-(5'-Phospho-D-1'-ribulosylformimino)-5-amino-1-(5''-phospho-D-ribosyl)-4-imidazolecarboxamide (R04640, EC 5.3.1.16). Catalysed by phosphoribosyl isomerase A: priA (FO059_11530).
Step 5: N-(5'-Phospho-D-1'-ribulosylformimino)-5-amino-1-(5''-phospho-D-ribosyl)-4-imidazolecarboxamide <=> D-erythro-1-(Imidazol-4-yl)glycerol 3-phosphate. N-(5'-Phospho-D-1'-ribulosylformimino)-5-amino-1-(5''-phospho-D-ribosyl)-4-imidazolecarboxamide + L-Glutamine <=> D-erythro-1-(Imidazol-4-yl)glycerol 3-phosphate + 1-(5'-Phosphoribosyl)-5-amino-4-imidazolecarboxamide + L-Glutamate (R04558, EC 4.3.2.10). Catalysed by imidazole glycerol-phosphate synthase subunit HisF: hisF (FO059_11520); imidazole glycerol-phosphate synthase subunit HisH: hisH (FO059_11540).
Step 6: D-erythro-1-(Imidazol-4-yl)glycerol 3-phosphate <=> 3-(Imidazol-4-yl)-2-oxopropyl phosphate. D-erythro-1-(Imidazol-4-yl)glycerol 3-phosphate <=> 3-(Imidazol-4-yl)-2-oxopropyl phosphate + H2O (R03457, EC 4.2.1.19). Catalysed by imidazoleglycerol-phosphate dehydratase: hisB (FO059_11545).
Step 7: 3-(Imidazol-4-yl)-2-oxopropyl phosphate <=> L-Histidinol phosphate. L-Histidinol phosphate + 2-Oxoglutarate <=> 3-(Imidazol-4-yl)-2-oxopropyl phosphate + L-Glutamate (R03243, EC 2.6.1.9). Catalysed by histidinol-phosphate aminotransferase: hisC (FO059_02305), FO059_11550.
Step 8: L-Histidinol phosphate <=> L-Histidinol. L-Histidinol phosphate + H2O <=> L-Histidinol + Orthophosphate (R03013, EC 3.1.3.15). Catalysed by histidinol-phosphatase: hisN (FO059_13570).
Step 9: L-Histidinol <=> L-Histidinal. L-Histidinol + NAD+ <=> L-Histidinal + NADH + H+ (R03012, EC 1.1.1.23). Catalysed by histidinol dehydrogenase: hisD (FO059_11555).
Step 10: L-Histidinal <=> L-Histidine. L-Histidinal + H2O + NAD+ <=> L-Histidine + NADH + H+ (R01163, EC 1.1.1.23). Catalysed by histidinol dehydrogenase: hisD.

## Lysine biosynthesis, succinyl-DAP pathway, aspartate => lysine (module M00016, complete in this genome)
Step 1: L-Aspartate <=> 4-Phospho-L-aspartate. ATP + L-Aspartate <=> ADP + 4-Phospho-L-aspartate (R00480, EC 2.7.2.4). Catalysed by aspartate kinase: FO059_02550.
Step 2: 4-Phospho-L-aspartate <=> L-Aspartate 4-semialdehyde. L-Aspartate 4-semialdehyde + Orthophosphate + NADP+ <=> 4-Phospho-L-aspartate + NADPH + H+ (R02291, EC 1.2.1.11). Catalysed by aspartate-semialdehyde dehydrogenase: FO059_02555.
Step 3: L-Aspartate 4-semialdehyde <=> (2S,4S)-4-Hydroxy-2,3,4,5-tetrahydrodipicolinate. L-Aspartate 4-semialdehyde + Pyruvate <=> (2S,4S)-4-Hydroxy-2,3,4,5-tetrahydrodipicolinate + H2O (R10147, EC 4.3.3.7). Catalysed by 4-hydroxy-tetrahydrodipicolinate synthase: dapA (FO059_01000), dapA (FO059_10375).
Step 4: (2S,4S)-4-Hydroxy-2,3,4,5-tetrahydrodipicolinate <=> 2,3,4,5-Tetrahydrodipicolinate. 2,3,4,5-Tetrahydrodipicolinate + NAD+ + H2O <=> (2S,4S)-4-Hydroxy-2,3,4,5-tetrahydrodipicolinate + NADH + H+ (R04198, EC 1.17.1.8). Catalysed by 4-hydroxy-tetrahydrodipicolinate reductase: FO059_10400. Alternatively: 2,3,4,5-Tetrahydrodipicolinate + NADP+ + H2O <=> (2S,4S)-4-Hydroxy-2,3,4,5-tetrahydrodipicolinate + NADPH + H+ (R04199, EC 1.17.1.8). Catalysed by 4-hydroxy-tetrahydrodipicolinate reductase: FO059_10400.
Step 5: 2,3,4,5-Tetrahydrodipicolinate <=> N-Succinyl-2-L-amino-6-oxoheptanedioate. Succinyl-CoA + 2,3,4,5-Tetrahydrodipicolinate + H2O <=> CoA + N-Succinyl-2-L-amino-6-oxoheptanedioate (R04365, EC 2.3.1.117). Catalysed by 2,3,4,5-tetrahydropyridine-2,6-dicarboxylate N-succinyltransferase: dapD (FO059_07660).
Step 6: N-Succinyl-2-L-amino-6-oxoheptanedioate <=> N-Succinyl-LL-2,6-diaminoheptanedioate. N-Succinyl-LL-2,6-diaminoheptanedioate + 2-Oxoglutarate <=> N-Succinyl-2-L-amino-6-oxoheptanedioate + L-Glutamate (R04475, EC 2.6.1.17). Catalysed by acetylornithine/N-succinyldiaminopimelate aminotransferase: FO059_11240; N-succinyldiaminopimelate aminotransferase: FO059_05895.
Step 7: N-Succinyl-LL-2,6-diaminoheptanedioate <=> LL-2,6-Diaminoheptanedioate. N-Succinyl-LL-2,6-diaminoheptanedioate + H2O <=> Succinate + LL-2,6-Diaminoheptanedioate (R02734, EC 3.5.1.18). Catalysed by succinyl-diaminopimelate desuccinylase: FO059_07665.
Step 8: LL-2,6-Diaminoheptanedioate <=> meso-2,6-Diaminoheptanedioate (R02735, EC 5.1.1.7). Catalysed by diaminopimelate epimerase: FO059_10240.
Step 9: meso-2,6-Diaminoheptanedioate <=> L-Lysine. meso-2,6-Diaminoheptanedioate <=> L-Lysine + CO2 (R00451, EC 4.1.1.20). Catalysed by diaminopimelate decarboxylase: lysA (FO059_08015).

## Methionine biosynthesis, aspartate => homoserine => methionine (module M00017, complete in this genome)
Step 1: L-Aspartate <=> 4-Phospho-L-aspartate. Reaction R00480 (FO059_02550), as in step 1 of module M00016.
Step 2: 4-Phospho-L-aspartate <=> L-Aspartate 4-semialdehyde. Reaction R02291 (FO059_02555), as in step 2 of module M00016.
Step 3: L-Aspartate 4-semialdehyde <=> L-Homoserine. L-Homoserine + NAD+ <=> L-Aspartate 4-semialdehyde + NADH + H+ (R01773, EC 1.1.1.3). Catalysed by homoserine dehydrogenase: FO059_08020. Alternatively: L-Homoserine + NADP+ <=> L-Aspartate 4-semialdehyde + NADPH + H+ (R01775, EC 1.1.1.3). Catalysed by homoserine dehydrogenase: FO059_08020.
Step 4: L-Homoserine <=> O-Succinyl-L-homoserine. Succinyl-CoA + L-Homoserine <=> CoA + O-Succinyl-L-homoserine (R01777, EC 2.3.1.46). Catalysed by homoserine O-acetyltransferase/O-succinyltransferase: FO059_04465; homoserine O-succinyltransferase/O-acetyltransferase: metA (FO059_02540).
Step 5: O-Succinyl-L-homoserine <=> L-Cystathionine. O-Succinyl-L-homoserine + L-Cysteine <=> L-Cystathionine + Succinate (R03260, EC 2.5.1.48). Catalysed by cystathionine gamma-synthase: FO059_06860.
Step 6: From the product of step 3: L-Homoserine <=> O-Phospho-L-homoserine. ATP + L-Homoserine <=> ADP + O-Phospho-L-homoserine (R01771, EC 2.7.1.39). Catalysed by homoserine kinase: FO059_08030.
Step 7: O-Phospho-L-homoserine <=> L-Cystathionine. Reaction R13363. No gene is listed for this step.
Step 8: L-Cystathionine <=> L-Homocysteine. L-Cystathionine + H2O <=> L-Homocysteine + Ammonia + Pyruvate (R01286, EC 4.4.1.13). Catalysed by cysteine-S-conjugate beta-lyase: FO059_09365.
Step 9: L-Homocysteine <=> L-Methionine. 5-Methyltetrahydrofolate + L-Homocysteine <=> Tetrahydrofolate + L-Methionine (R00946, EC 2.1.1.13). Catalysed by 5-methyltetrahydrofolate--homocysteine methyltransferase: metH (FO059_08685). Alternatively: 5-Methyltetrahydropteroyltri-L-glutamate + L-Homocysteine <=> Tetrahydropteroyltri-L-glutamate + L-Methionine (R04405, EC 2.1.1.14). Catalysed by 5-methyltetrahydropteroyltriglutamate--homocysteine methyltransferase: metE (FO059_05700), metE (FO059_14400).

## Gluconeogenesis, oxaloacetate => fructose-6P (module M00003, complete in this genome)
Step 1: Oxaloacetate <=> Phosphoenolpyruvate. GTP + Oxaloacetate <=> GDP + Phosphoenolpyruvate + CO2 (R00431, EC 4.1.1.32). Catalysed by phosphoenolpyruvate carboxykinase (GTP): FO059_15755. Alternatively: ITP + Oxaloacetate <=> IDP + Phosphoenolpyruvate + CO2 (R00726, EC 4.1.1.32). Catalysed by phosphoenolpyruvate carboxykinase (GTP): FO059_15755.
Step 2: Phosphoenolpyruvate <=> 2-Phospho-D-glycerate. Reaction R00658 (FO059_06795), as in step 9 of module M00001.
Step 3: 2-Phospho-D-glycerate <=> 3-Phospho-D-glycerate. Reaction R01518 (FO059_14300), as in step 8 of module M00001.
Step 4: 3-Phospho-D-glycerate <=> 3-Phospho-D-glyceroyl phosphate. Reaction R01512 (FO059_09035), as in step 7 of module M00001.
Step 5: 3-Phospho-D-glyceroyl phosphate <=> D-Glyceraldehyde 3-phosphate. Reaction R01061 (gap), as in step 6 of module M00001.
Step 6: D-Glyceraldehyde 3-phosphate <=> Glycerone phosphate. Reaction R01015 (FO059_09030), as in step 5 of module M00001.
Step 7: Glycerone phosphate + D-Glyceraldehyde 3-phosphate <=> D-Fructose 1,6-bisphosphate. Reaction R01068 (fbaA), as in step 4 of module M00001.
Step 8: D-Fructose 1,6-bisphosphate <=> D-Fructose 6-phosphate. D-Fructose 1,6-bisphosphate + H2O <=> D-Fructose 6-phosphate + Orthophosphate (R00762, EC 3.1.3.11). Catalysed by fructose-1,6-bisphosphatase II: glpX (FO059_07160).

## Heme biosynthesis, bacteria, glutamyl-tRNA => coproporphyrin III => heme (module M00926, complete in this genome)
Step 1: L-Glutamyl-tRNA(Glu) <=> (S)-4-Amino-5-oxopentanoate. L-Glutamyl-tRNA(Glu) + NADPH + H+ <=> (S)-4-Amino-5-oxopentanoate + tRNA(Glu) + NADP+ (R04109, EC 1.2.1.70). Catalysed by glutamyl-tRNA reductase: FO059_14225.
Step 2: (S)-4-Amino-5-oxopentanoate <=> 5-Aminolevulinate. 5-Aminolevulinate <=> (S)-4-Amino-5-oxopentanoate (R02272, EC 5.4.3.8). Catalysed by glutamate-1-semialdehyde 2,1-aminomutase: hemL (FO059_03090), FO059_04015.
Step 3: 5-Aminolevulinate <=> Porphobilinogen. 2 5-Aminolevulinate <=> Porphobilinogen + 2 H2O (R00036, EC 4.2.1.24). Catalysed by porphobilinogen synthase: hemB (FO059_14210).
Step 4: Porphobilinogen <=> Hydroxymethylbilane. 4 Porphobilinogen + H2O <=> Hydroxymethylbilane + 4 Ammonia (R00084, EC 2.5.1.61). Catalysed by hydroxymethylbilane synthase: hemC (FO059_14220).
Step 5: Hydroxymethylbilane <=> Uroporphyrinogen III. Hydroxymethylbilane <=> Uroporphyrinogen III + H2O (R03165, EC 4.2.1.75). Catalysed by uroporphyrinogen III methyltransferase / synthase: FO059_14215.
Step 6: Uroporphyrinogen III <=> Coproporphyrinogen III. Uroporphyrinogen III <=> Coproporphyrinogen III + 4 CO2 (R03197, EC 4.1.1.37). Catalysed by uroporphyrinogen decarboxylase: hemE (FO059_09955).
Step 7: Coproporphyrinogen III <=> Coproporphyrin III. Coproporphyrinogen III + 3 Oxygen <=> Coproporphyrin III + 3 Hydrogen peroxide (R04178, EC 1.3.3.15). Catalysed by protoporphyrinogen/coproporphyrinogen III oxidase: hemG (FO059_09950).
Step 8: Coproporphyrin III <=> Fe-coproporphyrin III. Fe-coproporphyrin III + 2 H+ <=> Coproporphyrin III + Fe2+ (R11329, EC 4.99.1.9). Catalysed by protoporphyrin/coproporphyrin ferrochelatase: FO059_08840.
Step 9: Fe-coproporphyrin III <=> Heme. Fe-coproporphyrin III + 2 Hydrogen peroxide <=> Heme + 2 CO2 + 4 H2O (R11522, EC 1.3.98.5). Catalysed by hydrogen peroxide-dependent heme synthase: FO059_09945.

## Deoxyribonucleotide biosynthesis, ADP/GDP/CDP/UDP => dATP/dGTP/dCTP/dUTP (module M00053, complete in this genome)
Step 1: ADP <=> dADP. dADP + Thioredoxin disulfide + H2O <=> Thioredoxin + ADP (R02017, EC 1.17.4.1). Catalysed by ribonucleoside-diphosphate reductase alpha chain: nrdE (FO059_13445); ribonucleoside-diphosphate reductase beta chain: FO059_04595, nrdF (FO059_13440).
Step 2: dADP <=> dATP. ATP + dADP <=> ADP + dATP (R01137, EC 2.7.4.6). Catalysed by nucleoside-diphosphate kinase: FO059_12895.
Step 3: New starting compound: GDP <=> dGDP. dGDP + Thioredoxin disulfide + H2O <=> GDP + Thioredoxin (R02019, EC 1.17.4.1). Catalysed by ribonucleoside-diphosphate reductase alpha chain: nrdE; ribonucleoside-diphosphate reductase beta chain: FO059_04595, nrdF.
Step 4: dGDP <=> dGTP. ATP + dGDP <=> ADP + dGTP (R01857, EC 2.7.4.6). Catalysed by nucleoside-diphosphate kinase: FO059_12895.
Step 5: New starting compound: CDP <=> dCDP. dCDP + Thioredoxin disulfide + H2O <=> Thioredoxin + CDP (R02024, EC 1.17.4.1). Catalysed by ribonucleoside-diphosphate reductase alpha chain: nrdE; ribonucleoside-diphosphate reductase beta chain: FO059_04595, nrdF.
Step 6: dCDP <=> dCTP. ATP + dCDP <=> ADP + dCTP (R02326, EC 2.7.4.6). Catalysed by nucleoside-diphosphate kinase: FO059_12895.
Step 7: New starting compound: UDP <=> dUDP. dUDP + Thioredoxin disulfide + H2O <=> Thioredoxin + UDP (R02018, EC 1.17.4.1). Catalysed by ribonucleoside-diphosphate reductase alpha chain: nrdE; ribonucleoside-diphosphate reductase beta chain: FO059_04595, nrdF.
Step 8: dUDP <=> dUTP. ATP + dUDP <=> ADP + dUTP (R02331, EC 2.7.4.6). Catalysed by nucleoside-diphosphate kinase: FO059_12895.

## Siroheme biosynthesis, glutamyl-tRNA => siroheme (module M00846, complete in this genome)
Step 1: L-Glutamyl-tRNA(Glu) <=> (S)-4-Amino-5-oxopentanoate. Reaction R04109 (FO059_14225), as in step 1 of module M00926.
Step 2: (S)-4-Amino-5-oxopentanoate <=> 5-Aminolevulinate. Reaction R02272 (hemL, FO059_04015), as in step 2 of module M00926.
Step 3: 5-Aminolevulinate <=> Porphobilinogen. Reaction R00036 (hemB), as in step 3 of module M00926.
Step 4: Porphobilinogen <=> Hydroxymethylbilane. Reaction R00084 (hemC), as in step 4 of module M00926.
Step 5: Hydroxymethylbilane <=> Uroporphyrinogen III. Reaction R03165 (FO059_14215), as in step 5 of module M00926.
Step 6: Uroporphyrinogen III <=> Precorrin 2. 2 S-Adenosyl-L-methionine + Uroporphyrinogen III <=> 2 S-Adenosyl-L-homocysteine + Precorrin 2 (R03194, EC 2.1.1.107). Catalysed by uroporphyrin-III C-methyltransferase / precorrin-2 dehydrogenase / sirohydrochlorin ferrochelatase: cobA (FO059_10500); uroporphyrinogen III methyltransferase / synthase: FO059_14215.
Step 7: Precorrin 2 <=> Sirohydrochlorin. Precorrin 2 + NAD+ <=> Sirohydrochlorin + NADH + H+ (R03947, EC 1.3.1.76). Catalysed by uroporphyrin-III C-methyltransferase / precorrin-2 dehydrogenase / sirohydrochlorin ferrochelatase: cobA.
Step 8: Sirohydrochlorin <=> Siroheme. Siroheme + 2 H+ <=> Fe2+ + Sirohydrochlorin (R02864, EC 4.99.1.4). Catalysed by uroporphyrin-III C-methyltransferase / precorrin-2 dehydrogenase / sirohydrochlorin ferrochelatase: cobA.

## Shikimate pathway, phosphoenolpyruvate + erythrose-4P => chorismate (module M00022, complete in this genome)
Step 1: Phosphoenolpyruvate + D-Erythrose 4-phosphate <=> 2-Dehydro-3-deoxy-D-arabino-heptonate 7-phosphate. Phosphoenolpyruvate + D-Erythrose 4-phosphate + H2O <=> 2-Dehydro-3-deoxy-D-arabino-heptonate 7-phosphate + Orthophosphate (R01826, EC 2.5.1.54). Catalysed by 3-deoxy-7-phosphoheptulonate synthase: FO059_07035, FO059_11885.
Step 2: 2-Dehydro-3-deoxy-D-arabino-heptonate 7-phosphate <=> 3-Dehydroquinate. 2-Dehydro-3-deoxy-D-arabino-heptonate 7-phosphate <=> 3-Dehydroquinate + Orthophosphate (R03083, EC 4.2.3.4). Catalysed by 3-dehydroquinate synthase: FO059_09205.
Step 3: 3-Dehydroquinate <=> 3-Dehydroshikimate. 3-Dehydroquinate <=> 3-Dehydroshikimate + H2O (R03084, EC 4.2.1.10). Catalysed by 3-dehydroquinate dehydratase II: aroQ (FO059_09200).
Step 4: 3-Dehydroshikimate <=> Shikimate. Shikimate + NADP+ <=> 3-Dehydroshikimate + NADPH + H+ (R02413, EC 1.1.1.25). Catalysed by shikimate dehydrogenase: FO059_15930.
Step 5: Shikimate <=> Shikimate 3-phosphate. ATP + Shikimate <=> ADP + Shikimate 3-phosphate (R02412, EC 2.7.1.71). Catalysed by shikimate kinase: FO059_09210.
Step 6: Shikimate 3-phosphate <=> 5-O-(1-Carboxyvinyl)-3-phosphoshikimate. Phosphoenolpyruvate + Shikimate 3-phosphate <=> Orthophosphate + 5-O-(1-Carboxyvinyl)-3-phosphoshikimate (R03460, EC 2.5.1.19). Catalysed by 3-phosphoshikimate 1-carboxyvinyltransferase: aroA (FO059_13825).
Step 7: 5-O-(1-Carboxyvinyl)-3-phosphoshikimate <=> Chorismate. 5-O-(1-Carboxyvinyl)-3-phosphoshikimate <=> Chorismate + Orthophosphate (R01714, EC 4.2.3.5). Catalysed by chorismate synthase: aroC (FO059_09215).

## Pyrimidine deoxyribonucleotide biosynthesis, UDP => dTTP (module M00938, complete in this genome)
Step 1: UDP <=> dUDP. Reaction R02018 (nrdE, FO059_04595, nrdF), as in step 7 of module M00053.
Step 2: dUDP <=> dUTP. Reaction R02331 (FO059_12895), as in step 8 of module M00053.
Step 3: dUTP <=> dUMP. dUTP + H2O <=> dUMP + Diphosphate (R02100, EC 3.6.1.23). Catalysed by dUTP diphosphatase: FO059_10025.
Step 4: dUMP <=> dTMP. dUMP + 5,10-Methylenetetrahydrofolate <=> Dihydrofolate + dTMP (R02101, EC 2.1.1.45). Catalysed by thymidylate synthase: FO059_06295. Alternatively: 5,10-Methylenetetrahydrofolate + dUMP + NADPH + H+ <=> Tetrahydrofolate + dTMP + NADP+ (R06613, EC 2.1.1.148). Catalysed by thymidylate synthase (FAD): FO059_10380.
Step 5: dTMP <=> dTDP. ATP + dTMP <=> ADP + dTDP (R02094, EC 2.7.4.9). Catalysed by dTMP kinase: FO059_04880.
Step 6: dTDP <=> dTTP. ATP + dTDP <=> ADP + dTTP (R02093, EC 2.7.4.6). Catalysed by nucleoside-diphosphate kinase: FO059_12895.

## UDP-MurNAc biosynthesis, Fru-6P => UDP-MurNAc (module M00995, complete in this genome)
Step 1: D-Fructose 6-phosphate <=> D-Glucosamine 6-phosphate. L-Glutamine + D-Fructose 6-phosphate <=> L-Glutamate + D-Glucosamine 6-phosphate (R00768, EC 2.6.1.16). Catalysed by glutamine---fructose-6-phosphate transaminase (isomerizing): glmS (FO059_03970).
Step 2: D-Glucosamine 6-phosphate <=> alpha-D-Glucosamine 1-phosphate. alpha-D-Glucosamine 1-phosphate <=> D-Glucosamine 6-phosphate (R02060, EC 5.4.2.10). Catalysed by phosphoglucosamine mutase: FO059_03945.
Step 3: alpha-D-Glucosamine 1-phosphate <=> N-Acetyl-alpha-D-glucosamine 1-phosphate. Acetyl-CoA + alpha-D-Glucosamine 1-phosphate <=> CoA + N-Acetyl-alpha-D-glucosamine 1-phosphate (R05332, EC 2.3.1.157). Catalysed by bifunctional UDP-N-acetylglucosamine pyrophosphorylase / glucosamine-1-phosphate N-acetyltransferase: glmU (FO059_06685).
Step 4: N-Acetyl-alpha-D-glucosamine 1-phosphate <=> UDP-N-acetyl-alpha-D-glucosamine. UTP + N-Acetyl-alpha-D-glucosamine 1-phosphate <=> Diphosphate + UDP-N-acetyl-alpha-D-glucosamine (R00416, EC 2.7.7.23). Catalysed by bifunctional UDP-N-acetylglucosamine pyrophosphorylase / glucosamine-1-phosphate N-acetyltransferase: glmU.
Step 5: UDP-N-acetyl-alpha-D-glucosamine <=> UDP-N-acetyl-3-(1-carboxyvinyl)-D-glucosamine. Phosphoenolpyruvate + UDP-N-acetyl-alpha-D-glucosamine <=> UDP-N-acetyl-3-(1-carboxyvinyl)-D-glucosamine + Orthophosphate (R00660, EC 2.5.1.7). Catalysed by UDP-N-acetylglucosamine 1-carboxyvinyltransferase: murA (FO059_08125).
Step 6: UDP-N-acetyl-3-(1-carboxyvinyl)-D-glucosamine <=> UDP-N-acetylmuramate. UDP-N-acetylmuramate + NAD+ <=> UDP-N-acetyl-3-(1-carboxyvinyl)-D-glucosamine + NADH + H+ (R03191, EC 1.3.1.98). Catalysed by UDP-N-acetylmuramate dehydrogenase: FO059_14325. Alternatively: UDP-N-acetylmuramate + NADP+ <=> UDP-N-acetyl-3-(1-carboxyvinyl)-D-glucosamine + NADPH + H+ (R03192, EC 1.3.1.98). Catalysed by UDP-N-acetylmuramate dehydrogenase: FO059_14325.

## Methylcitrate cycle (module M00982, complete in this genome)
Step 1: Oxaloacetate + Propanoyl-CoA <=> 2-Methylcitrate. 2-Methylcitrate + CoA <=> Propanoyl-CoA + Oxaloacetate + H2O (R00931, EC 2.3.3.5). Catalysed by 2-methylcitrate synthase: FO059_05710.
Step 2: 2-Methylcitrate <=> 2-Methyl-trans-aconitate. Reaction R11263. No gene is listed for this step.
Step 3: 2-Methyl-trans-aconitate <=> (Z)-But-2-ene-1,2,3-tricarboxylate. Reaction R11264. No gene is listed for this step.
Alternative to steps 2-3: 2-Methylcitrate <=> (Z)-But-2-ene-1,2,3-tricarboxylate. 2-Methylcitrate <=> (Z)-But-2-ene-1,2,3-tricarboxylate + H2O (R04424, EC 4.2.1.79). Catalysed by 2-methylcitrate dehydratase: FO059_05720, FO059_17185.
Step 4: (Z)-But-2-ene-1,2,3-tricarboxylate <=> (2S,3R)-3-Hydroxybutane-1,2,3-tricarboxylate. (2S,3R)-3-Hydroxybutane-1,2,3-tricarboxylate <=> (Z)-But-2-ene-1,2,3-tricarboxylate + H2O (R04425, EC 4.2.1.99). Catalysed by aconitate hydratase A / 2-methylisocitrate dehydratase: FO059_00985, FO059_04560, acnA.
Step 5: (2S,3R)-3-Hydroxybutane-1,2,3-tricarboxylate <=> Succinate. (2S,3R)-3-Hydroxybutane-1,2,3-tricarboxylate <=> Pyruvate + Succinate (R00409, EC 4.1.3.30). Catalysed by isocitrate/methylisocitrate lyase: aceA (FO059_14410); methylisocitrate lyase: prpB (FO059_05715), prpB (FO059_17180).
Step 6: Succinate <=> Fumarate. Reaction R02164 (FO059_04570, FO059_04565, sdhC, FO059_04575), as in step 8 of module M00009.
Step 7: Fumarate <=> (S)-Malate. Reaction R01082 (FO059_07520, FO059_07135), as in step 9 of module M00009.
Step 8: (S)-Malate <=> Oxaloacetate. Reaction R00361 (mqo), as in step 10 of module M00009.

## Lycopene biosynthesis, geranylgeranyl-PP => lycopene (module M00097, complete in this genome)
Step 1: Geranylgeranyl diphosphate <=> Prephytoene diphosphate. 2 Geranylgeranyl diphosphate <=> Diphosphate + Prephytoene diphosphate (R02065, EC 2.5.1.32). Catalysed by 15-cis-phytoene synthase: FO059_11870.
Step 2: Prephytoene diphosphate <=> 15-cis-Phytoene. Prephytoene diphosphate <=> Diphosphate + 15-cis-Phytoene (R04218, EC 2.5.1.32). Catalysed by 15-cis-phytoene synthase: FO059_11870.
Step 3: 15-cis-Phytoene <=> 15,9'-dicis-Phytofluene. Reaction R09653. No gene is listed for this step.
Step 4: 15,9'-dicis-Phytofluene <=> 9,15,9'-tricis-zeta-Carotene. Reaction R09654. No gene is listed for this step.
Step 5: 9,15,9'-tricis-zeta-Carotene <=> 9,9'-dicis-zeta-Carotene. Reaction R09655. No gene is listed for this step.
Step 6: 9,9'-dicis-zeta-Carotene <=> 7,9,9'-tricis-Neurosporene. Reaction R09656. No gene is listed for this step.
Step 7: 7,9,9'-tricis-Neurosporene <=> 7,9,7',9'-tetracis-Lycopene. Reaction R09658. No gene is listed for this step.
Step 8: 7,9,7',9'-tetracis-Lycopene <=> Lycopene. Reaction R07512. No gene is listed for this step.
Step 9: From the product of step 2: 15-cis-Phytoene <=> all-trans-Phytofluene. 15-cis-Phytoene + Acceptor <=> all-trans-Phytofluene + Reduced acceptor (R09692, EC 1.3.99.28, 1.3.99.29, 1.3.99.31). Catalysed by phytoene desaturase: crtI (FO059_11860).
Step 10: all-trans-Phytofluene <=> all-trans-zeta-Carotene. all-trans-Phytofluene + Acceptor <=> all-trans-zeta-Carotene + Reduced acceptor (R04787, EC 1.3.99.28, 1.3.99.29, 1.3.99.31). Catalysed by phytoene desaturase: crtI.
Step 11: all-trans-zeta-Carotene <=> all-trans-Neurosporene. all-trans-zeta-Carotene + Reduced acceptor + Oxygen <=> all-trans-Neurosporene + 2 H2O + Acceptor (R04798, EC 1.3.99.26, 1.3.99.28, 1.3.99.31). Catalysed by phytoene desaturase: crtI.
Step 12: all-trans-Neurosporene <=> Lycopene. all-trans-Neurosporene + Reduced acceptor + Oxygen <=> Lycopene + Acceptor + 2 H2O (R04800, EC 1.3.99.26, 1.3.99.31). Catalysed by phytoene desaturase: crtI.

## Mycolic acid biosynthesis, meromycolic acid + alpha-carboxyacyl-CoA + trehalose => TMM => TDM/mAGP/GMM (module M00887, complete in this genome)
Step 1: Very-long-chain acyl-CoA <=> Very-long-chain alpha-carboxyacyl-CoA. ATP + Very-long-chain acyl-CoA + HCO3- <=> ADP + Orthophosphate + Very-long-chain alpha-carboxyacyl-CoA (R13256, EC 6.4.1.-). Catalysed by acetyl-CoA/propionyl-CoA/long-chain acyl-CoA carboxylase, biotin carboxylase, biotin carboxyl carrier protein: FO059_04690; long-chain acyl-CoA carboxylase carboxyl transferase subunit: FO059_02190; propionyl-CoA/long-chain acyl-CoA carboxylase carboxyl transferase subunit: FO059_04725; acyl-CoA carboxylase epsilon subunit: FO059_04720.
